One subsystem of Path2Models BMID000000140549, a genome-scale metabolic model of Shewanella frigidimarina (strain NCIMB 400): 4 reactions and 5 genes.
The model assigns no subsystems; reactions are grouped by the KEGG pathway of their KEGG reaction, so a group may be only a fragment of its pathway. Arrows are two-way because the pipeline did not curate directions.

reaction | equation | compartment | EC | gene rule | PMID
Glutathione: 15-HPETE oxidoreductase | 15(S)-HPETE(1-) + 2 glutathione ⇌ glutathione disulfide(2-) + H2O + 15(S)-HETE(1-) | intracellular | 1.11.1.9 | SFRI_RS14305 [Sfri_2764] or SFRI_RS14750 [Sfri_2853] | -
Glutathione: 5-HPETE oxidoreductase | 2 glutathione + 5(S)-HPTE ⇌ glutathione disulfide(2-) + H2O + 5-hydroxy-6E,8Z,11Z,14Z-icosatetraenoate | intracellular | 1.11.1.9 | SFRI_RS14305 [Sfri_2764] or SFRI_RS14750 [Sfri_2853] | -
Phosphatidylcholine 2-acylhydrolase | arachidonate + 1-acylglycerophosphocholine ⇌ a 1,2-diacyl-sn-glycero-3-phosphocholine + H2O | intracellular | 3.1.1.4 | SFRI_RS16460 [Sfri_3189] | -
(5-Glutamyl)-peptide:amino-acid 5-glutamyltransferase | H(+) + an L-amino acid + leukotriene C4 ⇌ 5-L-glutamyl amino acid + leukotriene D4 | intracellular | 2.3.2.2 | ggt [Sfri_2330] or MetaCyc_GIXS_2413_MONOMER | -

Subsystem: Arachidonic acid metabolism